EMBL GEMs Leptotrichia buccalis C 1013 b DSM 1135: Cell Envelope Biosynthesis
Organism: Leptotrichia buccalis C 1013 b DSM 1135
107 reactions and 32 genes.
The model file names no subsystems; reactions are grouped by the subsystem or pathway that their identifiers have in BiGG, VMH, KEGG or MetaCyc, so a group may be only a fragment of its pathway.

1. 3-oxoacyl-[acyl-carrier-protein] reductase (n-C4:0), EC 1.1.1.100
   Acetoacetyl-ACP + H+ + Nicotinamide adenine dinucleotide phosphate - reduced <-> (3R)-3-Hydroxyacyl-[acyl-carrier protein] + Nicotinamide adenine dinucleotide phosphate  (cytosol)
   Genes: WP_015769949.1

2. 3-hydroxyacyl-[acyl-carrier-protein] dehydratase (n-C4:0), EC 4.2.1.58
   (3R)-3-Hydroxyacyl-[acyl-carrier protein] -> But-2-enoyl-[acyl-carrier protein] + H2O  (cytosol)
   Genes: WP_015769505.1

3. Enoyl-[acyl-carrier-protein] reductase (NADH) (n-C4:0), EC 2.3.1.-
   But-2-enoyl-[acyl-carrier protein] + H+ + Nicotinamide adenine dinucleotide - reduced -> Butyryl-ACP (n-C4:0ACP) + Nicotinamide adenine dinucleotide  (cytosol)

4. 3-oxoacyl-[acyl-carrier-protein] synthase (n-C6:0), EC 2.3.1.86
   Butyryl-ACP (n-C4:0ACP) + H+ + Malonyl-[acyl-carrier protein] -> 3-Oxohexanoyl-[acyl-carrier protein] + Acyl carrier protein + CO2  (cytosol)
   Genes: WP_015768873.1 or WP_015769720.1

5. 3-oxoacyl-[acyl-carrier-protein] reductase (n-C6:0), EC 2.3.1.86
   3-Oxohexanoyl-[acyl-carrier protein] + H+ + Nicotinamide adenine dinucleotide phosphate - reduced <-> (R)-3-Hydroxyhexanoyl-[acyl-carrier protein] + Nicotinamide adenine dinucleotide phosphate  (cytosol)
   Genes: WP_015769949.1

6. 3-hydroxyacyl-[acyl-carrier-protein] dehydratase (n-C6:0), EC 4.2.1.59
   (R)-3-Hydroxyhexanoyl-[acyl-carrier protein] -> H2O + Trans-Hex-2-enoyl-[acyl-carrier protein]  (cytosol)
   Genes: WP_015769505.1

7. Enoyl-[acyl-carrier-protein] reductase (NADH) (n-C6:0), EC 2.3.1.-
   H+ + Nicotinamide adenine dinucleotide - reduced + Trans-Hex-2-enoyl-[acyl-carrier protein] -> Hexanoyl-ACP (n-C6:0ACP) + Nicotinamide adenine dinucleotide  (cytosol)

8. 3-oxoacyl-[acyl-carrier-protein] synthase (n-C8:0), EC 2.3.1.86
   H+ + Hexanoyl-ACP (n-C6:0ACP) + Malonyl-[acyl-carrier protein] -> 3-Oxooctanoyl-[acyl-carrier protein] + Acyl carrier protein + CO2  (cytosol)
   Genes: WP_015768873.1 or WP_015769720.1

9. 3-oxoacyl-[acyl-carrier-protein] reductase (n-C8:0), EC 2.3.1.86
   3-Oxooctanoyl-[acyl-carrier protein] + H+ + Nicotinamide adenine dinucleotide phosphate - reduced <-> (R)-3-Hydroxyoctanoyl-[acyl-carrier protein] + Nicotinamide adenine dinucleotide phosphate  (cytosol)
   Genes: WP_015769949.1

10. 3-hydroxyacyl-[acyl-carrier-protein] dehydratase (n-C8:0), EC 4.2.1.59
   (R)-3-Hydroxyoctanoyl-[acyl-carrier protein] -> H2O + Trans-Oct-2-enoyl-[acyl-carrier protein]  (cytosol)
   Genes: WP_015769505.1

11. Enoyl-[acyl-carrier-protein] reductase (NADH) (n-C8:0), EC 2.3.1.-
   H+ + Nicotinamide adenine dinucleotide - reduced + Trans-Oct-2-enoyl-[acyl-carrier protein] -> Nicotinamide adenine dinucleotide + Octanoyl-ACP (n-C8:0ACP)  (cytosol)

12. 3-oxoacyl-[acyl-carrier-protein] synthase (n-C10:0), EC 2.3.1.86
   H+ + Malonyl-[acyl-carrier protein] + Octanoyl-ACP (n-C8:0ACP) -> 3-Oxodecanoyl-[acyl-carrier protein] + Acyl carrier protein + CO2  (cytosol)
   Genes: WP_015768873.1 or WP_015769720.1

13. 3-oxoacyl-[acyl-carrier-protein] reductase (n-C10:0), EC 2.3.1.86
   3-Oxodecanoyl-[acyl-carrier protein] + H+ + Nicotinamide adenine dinucleotide phosphate - reduced <-> (R)-3-Hydroxydecanoyl-[acyl-carrier protein] + Nicotinamide adenine dinucleotide phosphate  (cytosol)
   Genes: WP_015769949.1

14. 3-hydroxyacyl-[acyl-carrier-protein] dehydratase (n-C10:0), EC 4.2.1.59
   (R)-3-Hydroxydecanoyl-[acyl-carrier protein] -> H2O + Trans-Dec-2-enoyl-[acyl-carrier protein]  (cytosol)
   Genes: WP_015769505.1

15. Trans-2-decenoyl-ACP isomerase
   Trans-Dec-2-enoyl-[acyl-carrier protein] <-> Cis-dec-3-enoyl-[acyl-carrier protein] (n-C10:1)  (cytosol)
   Genes: WP_015769505.1

16. 3-oxoacyl-[acyl-carrier-protein] synthase (n-C12:1), EC 2.3.1.41
   Cis-dec-3-enoyl-[acyl-carrier protein] (n-C10:1) + H+ + Malonyl-[acyl-carrier protein] -> 3-oxo-cis-dodec-5-enoyl-[acyl-carrier protein] + Acyl carrier protein + CO2  (cytosol)
   Genes: WP_015768873.1 or WP_015769720.1

17. 3-oxoacyl-[acyl-carrier-protein] reductase (n-C12:1), EC 1.1.1.100
   3-oxo-cis-dodec-5-enoyl-[acyl-carrier protein] + H+ + Nicotinamide adenine dinucleotide phosphate - reduced -> (R)-3-hydroxy-cis-dodec-5-enoyl-[acyl-carrier protein] + Nicotinamide adenine dinucleotide phosphate  (cytosol)
   Genes: WP_015769949.1

18. 3-hydroxyacyl-[acyl-carrier-protein] dehydratase (n-C12:1), EC 4.2.1.61
   (R)-3-hydroxy-cis-dodec-5-enoyl-[acyl-carrier protein] -> H2O + Trans-3-cis-5-dodecenoyl-[acyl-carrier protein]  (cytosol)
   Genes: WP_015769505.1

19. Enoyl-[acyl-carrier-protein] reductase (NADH) (n-C12:1), EC 1.3.1.9
   H+ + Nicotinamide adenine dinucleotide - reduced + Trans-3-cis-5-dodecenoyl-[acyl-carrier protein] -> Cis-dodec-5-enoyl-[acyl-carrier protein] (n-C12:1) + Nicotinamide adenine dinucleotide  (cytosol)

20. 3-oxoacyl-[acyl-carrier-protein] synthase (n-C14:1), EC 2.3.1.41
   Cis-dodec-5-enoyl-[acyl-carrier protein] (n-C12:1) + H+ + Malonyl-[acyl-carrier protein] -> 3-oxo-cis-myristol-7-eoyl-[acyl-carrier protein] + Acyl carrier protein + CO2  (cytosol)
   Genes: WP_015768873.1 or WP_015769720.1

21. 3-oxoacyl-[acyl-carrier-protein] reductase (n-C14:1), EC 1.1.1.100
   3-oxo-cis-myristol-7-eoyl-[acyl-carrier protein] + H+ + Nicotinamide adenine dinucleotide phosphate - reduced -> (R)-3-hydroxy-cis-myristol-7-eoyl-[acyl-carrier protein] + Nicotinamide adenine dinucleotide phosphate  (cytosol)
   Genes: WP_015769949.1

22. 3-hydroxyacyl-[acyl-carrier-protein] dehydratase (n-C14:1), EC 4.2.1.61
   (R)-3-hydroxy-cis-myristol-7-eoyl-[acyl-carrier protein] -> H2O + Trans-3-cis-7-myristoleoyl-[acyl-carrier protein]  (cytosol)
   Genes: WP_015769505.1

23. Enoyl-[acyl-carrier-protein] reductase (NADH) (n-C14:1), EC 1.3.1.9
   H+ + Nicotinamide adenine dinucleotide - reduced + Trans-3-cis-7-myristoleoyl-[acyl-carrier protein] -> Nicotinamide adenine dinucleotide + Cis-tetradec-7-enoyl-[acyl-carrier protein] (n-C14:1)  (cytosol)

24. 3-oxoacyl-[acyl-carrier-protein] synthase (n-C16:1), EC 2.3.1.41
   H+ + Malonyl-[acyl-carrier protein] + Cis-tetradec-7-enoyl-[acyl-carrier protein] (n-C14:1) -> 3-oxo-cis-palm-9-eoyl-[acyl-carrier protein] + Acyl carrier protein + CO2  (cytosol)
   Genes: WP_015768873.1 or WP_015769720.1

25. 3-oxoacyl-[acyl-carrier-protein] reductase (n-C16:1), EC 1.1.1.100
   3-oxo-cis-palm-9-eoyl-[acyl-carrier protein] + H+ + Nicotinamide adenine dinucleotide phosphate - reduced -> (R)-3-hydroxy-cis-palm-9-eoyl-[acyl-carrier protein] + Nicotinamide adenine dinucleotide phosphate  (cytosol)
   Genes: WP_015769949.1

26. 3-hydroxyacyl-[acyl-carrier-protein] dehydratase (n-C16:1), EC 4.2.1.61
   (R)-3-hydroxy-cis-palm-9-eoyl-[acyl-carrier protein] -> H2O + Trans-3-cis-9-palmitoleoyl-[acyl-carrier protein]  (cytosol)
   Genes: WP_015769505.1

27. Enoyl-[acyl-carrier-protein] reductase (NADPH) (n-C16:1), EC 1.3.1.10
   H+ + Nicotinamide adenine dinucleotide phosphate - reduced + Trans-3-cis-9-palmitoleoyl-[acyl-carrier protein] -> Cis-hexadec-9-enoyl-[acyl-carrier protein] (n-C16:1) + Nicotinamide adenine dinucleotide phosphate  (cytosol)

28. 3-oxoacyl-[acyl-carrier-protein] synthase (n-C18:1), EC 2.3.1.179
   H+ + Cis-hexadec-9-enoyl-[acyl-carrier protein] (n-C16:1) + Malonyl-[acyl-carrier protein] -> 3-oxo-cis-vacc-11-enoyl-[acyl-carrier protein] + Acyl carrier protein + CO2  (cytosol)
   Genes: WP_015768873.1 or WP_015769720.1

29. 3-oxoacyl-[acyl-carrier-protein] reductase (n-C18:1), EC 1.1.1.100
   3-oxo-cis-vacc-11-enoyl-[acyl-carrier protein] + H+ + Nicotinamide adenine dinucleotide phosphate - reduced -> (R)-3-hydroxy-cis-vacc-11-enoyl-[acyl-carrier protein] + Nicotinamide adenine dinucleotide phosphate  (cytosol)
   Genes: WP_015769949.1

30. 3-hydroxyacyl-[acyl-carrier-protein] dehydratase (n-C18:1), EC 4.2.1.61
   (R)-3-hydroxy-cis-vacc-11-enoyl-[acyl-carrier protein] -> H2O + Trans-3-cis-11-vacceoyl-[acyl-carrier protein]  (cytosol)
   Genes: WP_015769505.1

31. Enoyl-[acyl-carrier-protein] reductase (NADH) (n-C18:1), EC 1.3.1.9
   H+ + Nicotinamide adenine dinucleotide - reduced + Trans-3-cis-11-vacceoyl-[acyl-carrier protein] -> Nicotinamide adenine dinucleotide + Cis-octadec-11-enoyl-[acyl-carrier protein] (n-C18:1)  (cytosol)

32. Acyl-[acyl-carrier-protein] synthetase (n-C14:0), EC 6.2.1.20
   Acyl carrier protein + ATP + Tetradecanoate (n-C14:0) -> AMP + Myristoyl-ACP (n-C14:0ACP) + Diphosphate  (cytosol)
   Genes: WP_012806256.1

33. 3-oxoacyl-[acyl-carrier-protein] synthase (n-C16:0), EC 2.3.1.86
   H+ + Malonyl-[acyl-carrier protein] + Myristoyl-ACP (n-C14:0ACP) -> 3-Oxohexadecanoyl-[acyl-carrier protein] + Acyl carrier protein + CO2  (cytosol)
   Genes: WP_015768873.1 or WP_015769720.1

34. 3-oxoacyl-[acyl-carrier-protein] reductase (n-C16:0), EC 2.3.1.86
   3-Oxohexadecanoyl-[acyl-carrier protein] + H+ + Nicotinamide adenine dinucleotide phosphate - reduced <-> R-3-hydroxypalmitoyl-[acyl-carrier protein] + Nicotinamide adenine dinucleotide phosphate  (cytosol)
   Genes: WP_015769949.1

35. 3-hydroxyacyl-[acyl-carrier-protein] dehydratase (n-C16:0), EC 4.2.1.59
   R-3-hydroxypalmitoyl-[acyl-carrier protein] -> H2O + Trans-Hexadec-2-enoyl-[acyl-carrier protein]  (cytosol)
   Genes: WP_015769505.1

36. Enoyl-[acyl-carrier-protein] reductase (NADH) (n-C16:0), EC 1.3.1.9
   H+ + Nicotinamide adenine dinucleotide - reduced + Trans-Hexadec-2-enoyl-[acyl-carrier protein] -> Nicotinamide adenine dinucleotide + Palmitoyl-ACP (n-C16:0ACP)  (cytosol)

37. 3-oxoacyl-[acyl-carrier-protein] synthase (n-C18:0), EC 2.3.1.41
   H+ + Malonyl-[acyl-carrier protein] + Palmitoyl-ACP (n-C16:0ACP) -> 3-Oxooctadecanoyl-[acyl-carrier protein] + Acyl carrier protein + CO2  (cytosol)
   Genes: WP_015768873.1 or WP_015769720.1

38. 3-oxoacyl-[acyl-carrier-protein] reductase (n-C18:0), EC 1.1.1.100
   3-Oxooctadecanoyl-[acyl-carrier protein] + H+ + Nicotinamide adenine dinucleotide phosphate - reduced <-> (R)-3-Hydroxyoctadecanoyl-[acyl-carrier protein] + Nicotinamide adenine dinucleotide phosphate  (cytosol)
   Genes: WP_015769949.1

39. 3-hydroxyacyl-[acyl-carrier-protein] dehydratase (n-C18:0), EC 4.2.1.61
   (R)-3-Hydroxyoctadecanoyl-[acyl-carrier protein] -> H2O + Trans-octadec-2-enoyl-[acyl-carrier protein]  (cytosol)
   Genes: WP_015769505.1

40. Enoyl-[acyl-carrier-protein] reductase (NADH) (n-C18:0), EC 1.3.1.9
   H+ + Nicotinamide adenine dinucleotide - reduced + Trans-octadec-2-enoyl-[acyl-carrier protein] -> Nicotinamide adenine dinucleotide + Octadecanoyl-ACP (n-C18:0ACP)  (cytosol)

41. Acyl-[acyl-carrier-protein] synthetase  (n-C14:1), EC 6.2.1.20
   Acyl carrier protein + ATP + Tetradecenoate (n-C14:1) -> AMP + Diphosphate + Cis-tetradec-7-enoyl-[acyl-carrier protein] (n-C14:1)  (cytosol)
   Genes: WP_012806256.1

42. Acyl-[acyl-carrier-protein] synthetase  (n-C16:0), EC 6.2.1.20
   Acyl carrier protein + ATP + Hexadecanoate (n-C16:0) -> AMP + Palmitoyl-ACP (n-C16:0ACP) + Diphosphate  (cytosol)
   Genes: WP_012806256.1

43. Acyl-[acyl-carrier-protein] synthetase  (n-C16:1)
   Acyl carrier protein + ATP + Hexadecenoate (n-C16:1) -> AMP + Cis-hexadec-9-enoyl-[acyl-carrier protein] (n-C16:1) + Diphosphate  (cytosol)
   Genes: WP_012806256.1

44. Acyl-[acyl-carrier-protein] synthetase  (n-C18:1)
   Acyl carrier protein + ATP + Octadecenoate (n-C18:1) -> AMP + Cis-octadec-11-enoyl-[acyl-carrier protein] (n-C18:1) + Diphosphate  (cytosol)
   Genes: WP_012806256.1

45. Acyl-[acyl-carrier-protein] synthetase  (n-C18:0), EC 6.2.1.20
   Acyl carrier protein + ATP + Octadecanoate (n-C18:0) -> AMP + Octadecanoyl-ACP (n-C18:0ACP) + Diphosphate  (cytosol)
   Genes: WP_012806256.1

46. Acyl-[acyl-carrier-protein] synthetase  (n-C12:0), EC 6.2.1.
   Acyl carrier protein + ATP + Dodecanoate (n-C12:0) -> AMP + Dodecanoyl-ACP (n-C12:0ACP) + Diphosphate  (cytosol)
   Genes: WP_012806256.1

47. 3-oxoacyl-[acyl-carrier-protein] synthase (n-C14:0), EC 2.3.1.86
   Dodecanoyl-ACP (n-C12:0ACP) + H+ + Malonyl-[acyl-carrier protein] -> 3-Oxotetradecanoyl-[acyl-carrier protein] + Acyl carrier protein + CO2  (cytosol)
   Genes: WP_015768873.1 or WP_015769720.1

48. 3-oxoacyl-[acyl-carrier-protein] reductase (n-C14:0), EC 2.3.1.86
   3-Oxotetradecanoyl-[acyl-carrier protein] + H+ + Nicotinamide adenine dinucleotide phosphate - reduced <-> (R)-3-Hydroxytetradecanoyl-[acyl-carrier protein] + Nicotinamide adenine dinucleotide phosphate  (cytosol)
   Genes: WP_015769949.1

49. 3-hydroxyacyl-[acyl-carrier-protein] dehydratase (n-C14:0), EC 4.2.1.59
   (R)-3-Hydroxytetradecanoyl-[acyl-carrier protein] -> H2O + Trans-Tetradec-2-enoyl-[acyl-carrier protein]  (cytosol)
   Genes: WP_015769505.1

50. Enoyl-[acyl-carrier-protein] reductase (NADH) (n-C14:0), EC 2.3.1.-
   H+ + Nicotinamide adenine dinucleotide - reduced + Trans-Tetradec-2-enoyl-[acyl-carrier protein] -> Myristoyl-ACP (n-C14:0ACP) + Nicotinamide adenine dinucleotide  (cytosol)

51. Acyl-[acyl-carrier-protein] synthetase  (n-C10:0), EC 6.2.1.20
   Acyl carrier protein + ATP + Decanoate (n-C10:0) -> AMP + Decanoyl-ACP (n-C10:0ACP) + Diphosphate  (cytosol)
   Genes: WP_012806256.1

52. 3-oxoacyl-[acyl-carrier-protein] synthase (n-C12:0), EC 2.3.1.86
   Decanoyl-ACP (n-C10:0ACP) + H+ + Malonyl-[acyl-carrier protein] -> 3-Oxododecanoyl-[acyl-carrier protein] + Acyl carrier protein + CO2  (cytosol)
   Genes: WP_015768873.1 or WP_015769720.1

53. 3-oxoacyl-[acyl-carrier-protein] reductase (n-C12:0), EC 2.3.1.86
   3-Oxododecanoyl-[acyl-carrier protein] + H+ + Nicotinamide adenine dinucleotide phosphate - reduced <-> (R)-3-Hydroxydodecanoyl-[acyl-carrier protein] + Nicotinamide adenine dinucleotide phosphate  (cytosol)
   Genes: WP_015769949.1

54. 3-hydroxyacyl-[acyl-carrier-protein] dehydratase (n-C12:0), EC 4.2.1.59
   (R)-3-Hydroxydodecanoyl-[acyl-carrier protein] -> H2O + Trans-Dodec-2-enoyl-[acyl-carrier protein]  (cytosol)
   Genes: WP_015769505.1

55. Enoyl-[acyl-carrier-protein] reductase (NADH) (n-C12:0), EC 2.3.1.-
   H+ + Nicotinamide adenine dinucleotide - reduced + Trans-Dodec-2-enoyl-[acyl-carrier protein] -> Dodecanoyl-ACP (n-C12:0ACP) + Nicotinamide adenine dinucleotide  (cytosol)

56. Acyl-[acyl-carrier-protein] synthetase  (n-C8:0), EC 6.2.1.
   Acyl carrier protein + ATP + Octanoate (n-C8:0) -> AMP + Octanoyl-ACP (n-C8:0ACP) + Diphosphate  (cytosol)
   Genes: WP_012806256.1

57. Fatty-acyl-ACP hydrolase, EC 3.1.2.21
   H2O + Octanoyl-ACP (n-C8:0ACP) -> Acyl carrier protein + H+ + Octanoate (n-C8:0)  (cytosol)

58. Enoyl-[acyl-carrier-protein] reductase (NADPH) (n-C4:0), EC 2.3.1.86
   But-2-enoyl-[acyl-carrier protein] + H+ + Nicotinamide adenine dinucleotide phosphate - reduced -> Butyryl-ACP (n-C4:0ACP) + Nicotinamide adenine dinucleotide phosphate  (cytosol)

59. D-alanine-D-alanine ligase (reversible), EC 6.3.2.4
   2 D-Alanine + ATP <-> ADP + D-Alanyl-D-alanine + H+ + Phosphate  (cytosol)
   Genes: WP_015769977.1

60. UDP-N-acetylmuramoyl-L-alanyl-D-glutamyl-meso-2,6-diaminopimeloyl-D-alanyl-D-alanine synthetase, EC 6.3.2.10
   D-Alanyl-D-alanine + ATP + UDP-N-acetylmuramoyl-L-alanyl-D-gamma-glutamyl-meso-2,6-diaminopimelate -> ADP + H+ + Phosphate + UDP-N-acetylmuramoyl-L-alanyl-D-glutamyl-meso-2,6-diaminopimeloyl-D-alanyl-D-alanine  (cytosol)
   Genes: WP_012806314.1

61. Phospho-N-acetylmuramoyl-pentapeptide-transferase (meso-2,6-diaminopimelate), EC 2.7.8.13
   Undecaprenyl phosphate + UDP-N-acetylmuramoyl-L-alanyl-D-glutamyl-meso-2,6-diaminopimeloyl-D-alanyl-D-alanine -> Undecaprenyl-diphospho-N-acetylmuramoyl-L-alanyl-D-glutamyl-meso-2,6-diaminopimeloyl-D-alanyl-D-alanine + UMP  (cytosol)
   Genes: WP_012806315.1

62. UDP-N-acetylglucosamine-N-acetylmuramyl-(pentapeptide)pyrophosphoryl-undecaprenol N-acetylglucosamine transferase, EC 2.4.1.227
   UDP-N-acetyl-D-glucosamine + Undecaprenyl-diphospho-N-acetylmuramoyl-L-alanyl-D-glutamyl-meso-2,6-diaminopimeloyl-D-alanyl-D-alanine -> H+ + Undecaprenyl-diphospho-N-acetylmuramoyl-(N-acetylglucosamine)-L-ala-D-glu-meso-2,6-diaminopimeloyl-D-ala-D-ala + UDP  (cytosol)
   Genes: WP_012806318.1

63. Ethanolamine ammonia-lyase, EC 4.3.1.7
   Ethanolamine -> Acetaldehyde + Ammonium  (cytosol)
   Genes: WP_012806191.1 and WP_012806192.1

64. Fatty-acid-CoA ligase (dodecanoate transport via vectoral Co-A coupling)
   ATP [cytosol] + Coenzyme A [cytosol] + Dodecanoate (n-C12:0) [periplasm] + H+ [periplasm] -> AMP [cytosol] + Dodecanoyl-CoA (n-C12:0CoA) [cytosol] + H+ [cytosol] + Diphosphate [cytosol]
   Genes: WP_012806256.1

65. Fatty-acid-CoA thioesterase (dodecanoate), EC 3.1.2.2
   Dodecanoyl-CoA (n-C12:0CoA) + H2O -> Coenzyme A + Dodecanoate (n-C12:0) + H+  (cytosol)

66. Fatty-acid-CoA ligase (tetradecanoate transport via vectoral Co-A coupling)
   ATP [cytosol] + Coenzyme A [cytosol] + H+ [periplasm] + Tetradecanoate (n-C14:0) [periplasm] -> AMP [cytosol] + H+ [cytosol] + Diphosphate [cytosol] + Tetradecanoyl-CoA (n-C14:0CoA) [cytosol]
   Genes: WP_012806256.1

67. Fatty-acid-CoA thioesterase (tetradecanoate), EC 3.1.2.2
   H2O + Tetradecanoyl-CoA (n-C14:0CoA) -> Coenzyme A + H+ + Tetradecanoate (n-C14:0)  (cytosol)

68. Fatty-acid-CoA ligase (tetradecenoate transport via vectoral Co-A coupling)
   ATP [cytosol] + Coenzyme A [cytosol] + H+ [periplasm] + Tetradecenoate (n-C14:1) [periplasm] -> AMP [cytosol] + H+ [cytosol] + Diphosphate [cytosol] + Tetradecenoyl-CoA (n-C14:1CoA) [cytosol]
   Genes: WP_012806256.1

69. Fatty-acid-CoA thioesterase (tetradecenoate)
   H2O + Tetradecenoyl-CoA (n-C14:1CoA) -> Coenzyme A + H+ + Tetradecenoate (n-C14:1)  (cytosol)

70. Fatty-acid-CoA ligase (hexadecanoate transport via vectoral Co-A coupling)
   ATP [cytosol] + Coenzyme A [cytosol] + H+ [periplasm] + Hexadecanoate (n-C16:0) [periplasm] -> AMP [cytosol] + H+ [cytosol] + Palmitoyl-CoA (n-C16:0CoA) [cytosol] + Diphosphate [cytosol]
   Genes: WP_012806256.1

71. Fatty-acid-CoA ligase (hexadecenoate transport via vectoral Co-A coupling)
   ATP [cytosol] + Coenzyme A [cytosol] + H+ [periplasm] + Hexadecenoate (n-C16:1) [periplasm] -> AMP [cytosol] + H+ [cytosol] + Hexadecenoyl-CoA (n-C16:1CoA) [cytosol] + Diphosphate [cytosol]
   Genes: WP_012806256.1

72. Fatty-acid-CoA thioesterase (hexadecenoate)
   H2O + Hexadecenoyl-CoA (n-C16:1CoA) -> Coenzyme A + H+ + Hexadecenoate (n-C16:1)  (cytosol)

73. Fatty-acid-CoA ligase (octadecanoate transport via vectoral Co-A coupling)
   ATP [cytosol] + Coenzyme A [cytosol] + H+ [periplasm] + Octadecanoate (n-C18:0) [periplasm] -> AMP [cytosol] + H+ [cytosol] + Diphosphate [cytosol] + Stearoyl-CoA (n-C18:0CoA) [cytosol]
   Genes: WP_012806256.1

74. Fatty-acid-CoA thioesterase (octadecanoate), EC 3.1.2.2
   H2O + Stearoyl-CoA (n-C18:0CoA) -> Coenzyme A + H+ + Octadecanoate (n-C18:0)  (cytosol)

75. Fatty-acid-CoA ligase (octadecenoate transport via vectoral Co-A coupling)
   ATP [cytosol] + Coenzyme A [cytosol] + H+ [periplasm] + Octadecenoate (n-C18:1) [periplasm] -> AMP [cytosol] + H+ [cytosol] + Octadecenoyl-CoA (n-C18:1CoA) [cytosol] + Diphosphate [cytosol]
   Genes: WP_012806256.1

76. Fatty-acid-CoA thioesterase (octadecenoate)
   H2O + Octadecenoyl-CoA (n-C18:1CoA) -> Coenzyme A + H+ + Octadecenoate (n-C18:1)  (cytosol)

77. Fatty-acid-CoA ligase (hexanoate transport via vectoral Co-A coupling)
   ATP [cytosol] + Coenzyme A [cytosol] + H+ [periplasm] + Hexanoate (n-C6:0) [periplasm] -> AMP [cytosol] + H+ [cytosol] + Hexanoyl-CoA (n-C6:0CoA) [cytosol] + Diphosphate [cytosol]
   Genes: WP_012806256.1

78. Fatty-acid-CoA thioesterase (hexanoate)
   H2O + Hexanoyl-CoA (n-C6:0CoA) -> Coenzyme A + H+ + Hexanoate (n-C6:0)  (cytosol)

79. Glucosamine-1-phosphate N-acetyltransferase, EC 2.3.1.157
   Acetyl-CoA + D-Glucosamine 1-phosphate -> N-Acetyl-D-glucosamine 1-phosphate + Coenzyme A + H+  (cytosol)
   Genes: WP_015770216.1

80. UDP-N-acetylglucosamine diphosphorylase, EC 2.7.7.23
   N-Acetyl-D-glucosamine 1-phosphate + H+ + UTP -> Diphosphate + UDP-N-acetyl-D-glucosamine  (cytosol)
   Genes: WP_015770216.1

81. UDP-N-acetylglucosamine 1-carboxyvinyltransferase, EC 2.5.1.7
   Phosphoenolpyruvate + UDP-N-acetyl-D-glucosamine -> Phosphate + UDP-N-acetyl-3-O-(1-carboxyvinyl)-D-glucosamine  (cytosol)
   Genes: WP_012806581.1

82. UDP-N-acetylenolpyruvoylglucosamine reductase, EC 1.3.1.98
   H+ + Nicotinamide adenine dinucleotide phosphate - reduced + UDP-N-acetyl-3-O-(1-carboxyvinyl)-D-glucosamine -> Nicotinamide adenine dinucleotide phosphate + UDP-N-acetylmuramate  (cytosol)
   Genes: WP_012806320.1

83. UDP-N-acetylmuramoyl-L-alanine synthetase, EC 6.3.2.8
   L-Alanine + ATP + UDP-N-acetylmuramate -> ADP + H+ + Phosphate + UDP-N-acetylmuramoyl-L-alanine  (cytosol)
   Genes: WP_012806319.1

84. UDP-N-acetylmuramoyl-L-alanyl-D-glutamate synthetase, EC 6.3.2.9
   ATP + D-Glutamate + UDP-N-acetylmuramoyl-L-alanine -> ADP + H+ + Phosphate + UDP-N-acetylmuramoyl-L-alanyl-D-glutamate  (cytosol)
   Genes: WP_012806316.1

85. UDP-N-acetylmuramoyl-L-alanyl-D-glutamyl-meso-2,6-diaminopimelate synthetase, EC 6.3.2.13
   Meso-2,6-Diaminoheptanedioate + ATP + UDP-N-acetylmuramoyl-L-alanyl-D-glutamate -> ADP + H+ + Phosphate + UDP-N-acetylmuramoyl-L-alanyl-D-gamma-glutamyl-meso-2,6-diaminopimelate  (cytosol)
   Genes: WP_015770290.1

86. Alpha-D-glucose cytidylyltransferase, EC 2.7.7.33
   CTP + D-Glucose 1-phosphate + H+ <-> Diphosphate + CDP-glucose  (cytosol)

87. CDP glucose 4 6 dehydratase, EC 4.2.1.45
   CDP-glucose -> H2O + CDP-4-dehydro-6-deoxy-D-glucose  (cytosol)

88. CDP 4 dehydro 6 deoxyglucose reductase
   H+ + Nicotinamide adenine dinucleotide - reduced + CDP-4-dehydro-6-deoxy-D-glucose -> H2O + Nicotinamide adenine dinucleotide + CDP-4-dehydro-3-6-dideoxy-D-glucose  (cytosol)

89. CDP abequose synthase
   H+ + Nicotinamide adenine dinucleotide - reduced + CDP-4-dehydro-3-6-dideoxy-D-glucose -> Nicotinamide adenine dinucleotide + CDP-abequose  (cytosol)

90. Glucose-1-phosphate thymidylyltransferase, EC 2.7.7.24
   DTTP + D-Glucose 1-phosphate + H+ -> DTDPglucose + Diphosphate  (cytosol)
   Genes: WP_015770350.1 or WP_015770351.1

91. DTDPglucose 4,6-dehydratase, EC 4.2.1.46
   DTDPglucose -> DTDP-4-dehydro-6-deoxy-D-glucose + H2O  (cytosol)
   Genes: WP_015770349.1 or WP_015770396.1

92. DTDP-4-dehydrorhamnose 3,5-epimerase, EC 5.1.3.13
   DTDP-4-dehydro-6-deoxy-D-glucose -> DTDP-4-dehydro-6-deoxy-L-mannose  (cytosol)
   Genes: WP_015770394.1

93. DTDP-4-dehydrorhamnose reductase, EC 1.1.1.133
   DTDP-4-dehydro-6-deoxy-L-mannose + H+ + Nicotinamide adenine dinucleotide phosphate - reduced -> DTDP-L-rhamnose + Nicotinamide adenine dinucleotide phosphate  (cytosol)
   Genes: WP_015770335.1

94. UTP-glucose-1-phosphate uridylyltransferase (irreversible), EC 2.7.7.9
   D-Glucose 1-phosphate + H+ + UTP -> Diphosphate + UDPglucose  (cytosol)
   Genes: WP_015769422.1

95. Glutamine-fructose-6-phosphate transaminase, EC 2.6.1.16
   D-Fructose 6-phosphate + L-Glutamine -> D-Glucosamine 6-phosphate + L-Glutamate  (cytosol)
   Genes: WP_015770273.1

96. Phosphoglucosamine mutase, EC 5.4.2.10
   D-Glucosamine 1-phosphate <-> D-Glucosamine 6-phosphate  (cytosol)
   Genes: WP_015770255.1

97. Glutamate racemase, EC 5.1.1.3
   D-Glutamate <-> L-Glutamate  (cytosol)
   Genes: WP_015770085.1

98. Murein D,D-carboxypeptidase (murein5px4p) (periplasm), EC 3.4.16.4
   H2O + Two disacharide linked murein units, pentapeptide crosslinked tetrapeptide (A2pm->D-ala) (middle of chain) -> D-Alanine + Two disacharide linked murein units, tetrapeptide corsslinked tetrapeptide (A2pm->D-ala) (middle of chain)  (extracellular space)
   Genes: WP_012806519.1

99. Murein D,D-carboxypeptidase (murein5px4px4p) (periplasm), EC 3.4.16.4
   H2O + Three disacharide linked murein units (pentapeptide crosslinked tetrapeptide (A2pm->D-ala) tetrapeptide corsslinked tetrapeptide (A2pm->D-ala)) (middle of chain) -> D-Alanine + Three disacharide linked murein units (tetrapeptide crosslinked tetrapeptide (A2pm->D-ala) & tetrapeptide corsslinked tetrapeptide (A2pm->D-ala)) (middle of chain)  (extracellular space)
   Genes: WP_012806519.1

100. Murein D,D-carboxypeptidase (murein5p5p) (periplasm), EC 3.4.16.4
   H2O + Two linked disacharide pentapeptide murein units (uncrosslinked, middle of chain) -> D-Alanine + Two linked disacharide pentapeptide and tetrapeptide murein units (uncrosslinked, middle of chain)  (extracellular space)
   Genes: WP_012806519.1

101. Murein D,D-carboxypeptidase (murein5p4p) (periplasm), EC 3.4.16.4
   H2O + Two linked disacharide pentapeptide and tetrapeptide murein units (uncrosslinked, middle of chain) -> D-Alanine + Two linked disacharide tetrapeptide murein units (uncrosslinked, middle of chain)  (extracellular space)
   Genes: WP_012806519.1

102. Murein D,D-carboxypeptidase (murein5p3p) (periplasm), EC 3.4.16.4
   H2O + Two linked disacharide pentapeptide and tripeptide murein units (uncrosslinked, middle of chain) -> D-Alanine + Two linked disacharide tetrapeptide and tripeptide murein units (uncrosslinked, middle of chain)  (extracellular space)
   Genes: WP_012806519.1

103. O-antigen Acetyl-Transferase
   Acetyl-CoA + Undecaprenyl diphosphate galactose-rhamnose-mannose-abequose -> Coenzyme A + Undecaprenyl diphosphate galactose-rhamnose-mannose-abequose-acetyl  (cytosol)

104. Undecaprenyl-diphosphatase
   H2O + Undecaprenyl diphosphate -> H+ + Phosphate + Undecaprenyl phosphate  (cytosol)
   Genes: WP_012806341.1 or WP_015770119.1

105. Undecaprenyl-diphosphatase (periplasm)
   H2O + Undecaprenyl diphosphate -> H+ + Phosphate + Undecaprenyl phosphate  (extracellular space)
   Genes: WP_015770119.1

106. GDP-mannose phyrophosphatase, EC 3.6.1.21
   GDP-D-mannose + H2O -> GMP + 2 H+ + D-Mannose 1-phosphate  (cytosol)
   Genes: WP_015769127.1

107. Mannose-1-phosphate guanylyltransferase (GDP), EC 2.7.7.22
   GDP + H+ + D-Mannose 1-phosphate -> GDP-D-mannose + Phosphate  (cytosol)
   Genes: WP_012806613.1